eciCHO3595_unblocked (LewisLabUCSD/iCHO3K): genome-scale metabolic model of an organism or community that the file does not name
File eciCHO3595_unblocked.mat in the GitHub repository LewisLabUCSD/iCHO3K.

The model has 8557 reactions, 4764 metabolites and 2963 genes. Metabolites by compartment: cytosol 1592, extracellular space 805, mitochondrion 768, endoplasmic reticulum 528, peroxisome 401, Golgi apparatus 317, lysosome 242, nucleus 110, mitochondrial intermembrane space 1.
The model file names no subsystems; reactions are grouped by the subsystem or pathway that their identifiers have in BiGG, VMH, KEGG or MetaCyc, so a group may be only a fragment of its pathway.

Subsystems (reactions, genes):
- Transport, extracellular: 1806, 316
- Reactions with no subsystem: 1043, 1308
- Exchange and demand reactions: 742, 0
- Fatty acid oxidation: 599, 86
- Transport: 383, 201
- Transport, Mitochondrial: 338, 63
- Fatty acid synthesis: 214, 67
- Transport, Endoplasmic Reticular: 168, 35
- Cholesterol metabolism: 165, 25
- Sphingolipid metabolism: 128, 128
- Bile acid synthesis: 123, 61
- Transport, Peroxisomal: 122, 17
- Carnitine shuttle: 106, 6
- Nucleotides: 96, 42
- Transport, Golgi Apparatus: 85, 16
- Transport, Lysosomal: 84, 25
- Steroid Metabolism: 81, 55
- Keratan sulfate degradation: 76, 13
- Nucleotide Salvage Pathway: 70, 92
- Tyrosine metabolism: 68, 49
- Inositol phosphate metabolism: 66, 96
- N-Glycan biosynthesis: 63, 53
- EICOSANOID METABOLISM: 63, 42
- Glycosphingolipid metabolism: 61, 53
- Transport, Nuclear: 60, 3
- Keratan sulfate biosynthesis: 59, 23
- Folate Metabolism: 53, 24
- Tryptophan metabolism: 53, 63
- Glycerophospholipid metabolism: 51, 73
- R Group Synthesis: 50, 0
- Blood Group Biosynthesis: 46, 26
- VITAMIN A METABOLISM: 44, 31
- Chondroitin sulfate degradation: 44, 13
- Chondroitin / heparan sulfate biosynthesis: 44, 39
- Arginine and proline metabolism: 38, 35
- Cell Envelope Biosynthesis: 38, 12
- Bile Acid Biosynthesis: 37, 21
- Valine, leucine, and isoleucine metabolism: 36, 43
- Glycolysis / Gluconeogenesis: 36, 68
- Starch and sucrose metabolism: 34, 19
- Cofactor and Prosthetic Group Biosynthesis: 32, 36
- Alternate Carbon Metabolism: 31, 62
- Fatty acid activation: 29, 22
- Fatty acid elongation: 28, 16
- Heparan sulfate degradation: 27, 8
- Pyruvate metabolism: 25, 39
- Fatty Acid Metabolism: 25, 27
- Glycosylphosphatidylinositol (GPI)-anchor biosynthesis: 25, 23
- Intracellular demand: 24, 0
- Glycine, serine and threonine metabolism: 23, 24
- Lysine metabolism: 23, 47
- Aminosugar metabolism: 22, 24
- ANDROGEN AND ESTROGEN SYNTHESIS AND METABOLISM: 22, 30
- Phenylalanine metabolism: 21, 32
- Cysteine Metabolism: 20, 13
- Citric Acid Cycle: 20, 28
- UREA CYCLE: 20, 6
- Urea cycle/amino group metabolism: 19, 24
- Purine catabolism: 18, 20
- Arachidonic acid metabolism: 18, 18
- Pyrimidine catabolism: 18, 11
- NAD Metabolism: 18, 21
- Fructose and mannose metabolism: 16, 22
- Pentose phosphate pathway: 16, 15
- PHOSPHATIDYLINOSITOL PHOSPHATE METABOLISM: 16, 16
- O-Glycan biosynthesis: 15, 31
- Fatty acid oxidation, peroxisome: 15, 8
- Purine and Pyrimidine Biosynthesis: 15, 15
- Alanine and Aspartate Metabolism: 14, 15
- Purine metabolism: 14, 13
- Ubiquinone Biosynthesis: 14, 6
- TETRAHYDROBIOPTERIN METABOLISM: 13, 7
- CYP Metabolism: 13, 26
- Methionine and cysteine metabolism: 12, 19
- N-Glycan Degradation: 12, 16
- Biotin metabolism: 12, 2
- Galactose metabolism: 12, 20
- Dietary fiber binding: 12, 0
- Glutamate metabolism: 11, 12
- Triacylglycerol Synthesis: 11, 23
- beta-Alanine metabolism: 10, 21
- Glyoxylate and dicarboxylate metabolism: 10, 19
- Pentose and glucuronate interconversions: 10, 9
- Histidine metabolism: 9, 22
- Oxidative Phosphorylation: 9, 129
- Glutathione metabolism: 9, 11
- Ascorbate and aldarate metabolism: 9, 5
- Vitamin D: 9, 6
- Pyrimidine synthesis: 9, 6
- COA SYNTHESIS: 8, 7
- Taurine and hypotaurine metabolism: 8, 6
- Tetrahydrobiopterin: 8, 6
- Nucleotide interconversion: 8, 9
- Nucleic acid degradation: 8, 5
- C5-Branched dibasic acid metabolism: 8, 4
- Methionine Metabolism: 7, 12
- Steroid biosynthesis: 7, 8
- CoA Catabolism: 7, 11
- Leukotriene metabolism: 7, 16
- Pyrimidine metabolism: 7, 10
- Propanoate metabolism: 7, 13
- ROS Detoxification: 7, 4
- Methylglyoxal Metabolism: 6, 9
- Glycine and Serine Metabolism: 6, 9
- Butanoate metabolism: 5, 17
- Heme Biosynthesis: 5, 5
- Peptide metabolism: 5, 0
- Thiamine metabolism: 5, 2
- Vitamin B6 metabolism: 5, 3
- Hyaluronan metabolism: 5, 9
- Intracellular source/sink: 5, 0
- Squalene and cholesterol synthesis: 4, 4
- Heme Degradation: 4, 5
- Membrane Lipid Metabolism: 4, 5
- Transport, mitochondria: 4, 1
- Ubiquinone synthesis: 4, 4
- Glycine, serine, alanine, and threonine metabolism: 3, 3
- Anaplerotic Reactions: 3, 4
- Alternate Carbon and Nitrogen source, Dipeptide Metabolism: 3, 3
- N-glycan metabolism: 3, 4
- Tyrosine, Tryptophan, and Phenylalanine Metabolism: 3, 4
- Transport, Glycosomal: 3, 0
- Transport of unknown mechanism: 3, 0
- Limonene and pinene degradation: 3, 4
- Purine synthesis: 3, 1
- D-Alanine metabolism: 3, 3
- PROTEIN PRODUCTION: 3, 0
- Methionine Salvage: 2, 3
- BLOOD GROUP SYNTHESIS: 2, 3
- O-glycan metabolism: 2, 4
- Secondary transporters: 2, 2
- Vitamin B2 metabolism: 2, 1
- Riboflavin metabolism: 2, 3
- VITAMIN D METABOLISM: 2, 2
- Aminosugars metabolism: 2, 3
- Nucleotide Metabolism: 2, 3
- Selenoamino acid metabolism: 2, 2
- Exchange/demand reaction: 2, 3
- Nicotinate and nicotinamide metabolism: 1, 1
- Other Amino Acid Metabolism: 1, 1
- Threonine and Lysine Metabolism: 1, 1
- SPERMINE DEGRADATION: 1, 1
- Biomass and maintenance functions: 1, 4
- Glyoxylate Metabolism: 1, 1
- Xylose Metabolism: 1, 2
- Terpenoid backbone biosynthesis: 1, 1
- Terpenoid Biosynthesis: 1, 0
- Glycoprotein Metabolism: 1, 1
- Polyprenyl Metabolism: 1, 2
- Tyr, Phe, Trp Biosynthesis: 1, 1
- NAD Biosynthesis: 1, 1
- Vitamin B12 metabolism: 1, 1
- Inorganic Ion Transport and Metabolism: 1, 1
- One carbon pool by folate: 1, 1
- Fatty acid elongation in mitochondria: 1, 1
- Fatty acid biosynthesis: 1, 1
- Methane metabolism: 1, 1
- Murein Recycling: 1, 1
- CHONDROITIN SYNTHESIS: 1, 2
- Nucleotide sugar metabolism: 1, 1
- Cell Wall/Membrane/Envelope Metabolism: 1, 1
- Drug metabolism - cytochrome P450: 1, 29
- Redox Metabolism: 1, 2
- CoA Biosynthesis: 1, 1
- IMP Biosynthesis: 1, 1
- Pyrimidine Biosynthesis: 1, 1
- Proline Metabolism: 1, 0
- Glycerolipid metabolism: 1, 1

Biomass reaction biomass function of CHO non-producing cell line: 29.8303 atp c10h12n5o13p3 [cytosol] + 29.8303 h2o [cytosol] + 0.0954 DNA [nucleus] + 0.025686 glycogen, structure 2 (glycogenin-1,6-{7[1,4-glc], 4[1,4-glc]}) [cytosol] + 4.8676 Biomass Protein [cytosol] + rna (biomass) [cytosol] + 0.195325 Biomass Lipids [cytosol] => 29.8303 proton [cytosol] + 29.8303 phosphate [cytosol] + 29.8303 adp c10h12n5o10p2 [cytosol]

Biomass reaction biomass function of CHO producing cell line: 29.8303 atp c10h12n5o13p3 [cytosol] + 29.8303 h2o [cytosol] + 0.025686 glycogen, structure 2 (glycogenin-1,6-{7[1,4-glc], 4[1,4-glc]}) [cytosol] + 0.08398 dna (producer) [nucleus] + 5.27194 Biomass Producing Protein [cytosol] + rna (biomass) [cytosol] + 0.18058 Biomass Producing Lipids [cytosol] => 29.8303 proton [cytosol] + 29.8303 phosphate [cytosol] + 29.8303 adp c10h12n5o10p2 [cytosol]